De Novo Triacylglycerol Biosynthesis TG(i-22:0/a-17:0/a-17:0) (SMP0104308, PW105348)

Organism: Mus musculus
Category: Metabolic

Summary
A triglyceride (TG, triacylglycerol, TAG, or triacylglyceride) is an ester derived from glycerol and three fatty acids. Triglycerides are the main constituents of body fat in humans and other animals, as well as vegetable fat. They are also present in the blood to enable the bidirectional transference of adipose fat and blood glucose from the liver, and are a major component of human skin oils (Wikipedia). De novo biosynthesis of triglycerides is also known as the phosphatidic acid pathway, and it is mainly associated with the liver and adipose tissue. All membrane-localized enzymes are coloured dark green in the image. First, dihydroxyacetone phosphate (or glycerone phosphate) from glycolysis is used by the cytosolic enzyme glycerol-3-phosphate dehydrogenase [NAD(+)] to synthesize sn-glycerol 3-phosphate. Second, the mitochondrial outer membrane enzyme glycerol-3-phosphate acyltransferase esterifies an acyl-group to the sn-1 position of sn-glycerol 3-phosphate to form 1-acyl-sn-glycerol 3-phosphate (lysophosphatidic acid or LPA). The next three steps are localized to the endoplasmic reticulum membrane. The enzyme 1-acyl-sn-glycerol-3-phosphate acyltransferase converts LPA into phosphatidic acid (1,2-diacyl-sn-glycerol 3-phosphate) by esterifying an acyl-group to the sn-2 position of the glycerol backbone. Next, magnesium-dependent phosphatidate phosphatase catalyzes the conversion of phosphatidic acid into diacylglycerol. Last, the enzyme diacylglycerol O-acyltransferase synthesizes triacylglycerol from diacylglycerol and a fatty acyl-CoA.

Proteins
Diacylglycerol O-acyltransferase 1 (Dgat1, Q9Z2A7); Glycerol-3-phosphate acyltransferase 1, mitochondrial (Gpam, Q61586); Phosphatidate phosphatase LPIN1 (Lpin1, Q91ZP3); 1-acyl-sn-glycerol-3-phosphate acyltransferase beta (Agpat2, Q8K3K7); Glycerol-3-phosphate dehydrogenase [NAD(+)], cytoplasmic (Gpd1, P13707)

Metabolites
Anteisoheptadecanoyl-CoA; Coenzyme A; DG(i-22:0/a-17:0/0:0); Dihydroxyacetone phosphate; Glycerol 3-phosphate; Hydrogen Ion; Isodocosanoyl-CoA; LPA(i-22:0/0:0); NAD; NADH; PA(i-22:0/a-17:0); Phosphate; TG(i-22:0/a-17:0/a-17:0); Water

Reactions and transport
1. NADH + Dihydroxyacetone phosphate + Hydrogen Ion => NAD + Glycerol 3-phosphate; enzyme: Glycerol-3-phosphate dehydrogenase [NAD(+)], cytoplasmic (Gpd1)
2. Isodocosanoyl-CoA + Glycerol 3-phosphate => Coenzyme A + LPA(i-22:0/0:0); enzyme: Glycerol-3-phosphate acyltransferase 1, mitochondrial (Gpam)
3. Transport: LPA(i-22:0/0:0) [Mitochondrial Outer Membrane] => LPA(i-22:0/0:0) [Endoplasmic Reticulum Membrane]
4. Anteisoheptadecanoyl-CoA + LPA(i-22:0/0:0) => Coenzyme A + PA(i-22:0/a-17:0); enzyme: 1-acyl-sn-glycerol-3-phosphate acyltransferase beta (Agpat2)
5. Water + PA(i-22:0/a-17:0) => DG(i-22:0/a-17:0/0:0) + Phosphate; enzyme: Phosphatidate phosphatase LPIN1 (Lpin1)
6. Anteisoheptadecanoyl-CoA + DG(i-22:0/a-17:0/0:0) => Coenzyme A + TG(i-22:0/a-17:0/a-17:0); enzyme: Diacylglycerol O-acyltransferase 1 (Dgat1)

Linked pathways
Glycolysis via Dihydroxyacetone phosphate